# Metabolic pathways - Clavispora lusitaniae ATCC 42720 (part 5 of 8)
KEGG pathway clu01100
Organism: Clavispora lusitaniae ATCC 42720 (Eukaryotes > Fungi > Ascomycetes > Pichiomycetes)
Projected from a reference pathway through KEGG orthologs, so not all of it need apply to this organism.

[Further reactions]
* Obtusifoliol <=> 4alpha-Methyl-5alpha-ergosta-8,14,24(28)-trien-3beta-ol. Obtusifoliol + 3 [Reduced NADPH---hemoprotein reductase] + 3 Oxygen <=> 4alpha-Methyl-5alpha-ergosta-8,14,24(28)-trien-3beta-ol + Formate + 3 [Oxidized NADPH---hemoprotein reductase] + 4 H2O (R05731, EC 1.14.14.154). Catalysed by sterol 14alpha-demethylase: CLUG_04932.
* 4alpha-Methyl-5alpha-ergosta-8,14,24(28)-trien-3beta-ol <=> 4alpha-Methylfecosterol. 4alpha-Methyl-5alpha-ergosta-8,14,24(28)-trien-3beta-ol + NADPH + H+ <=> 4alpha-Methylfecosterol + NADP+ (R07483, EC 1.3.1.70). Catalysed by Delta14-sterol reductase: CLUG_03122.
* Delta7-Avenasterol <=> 5-Dehydroavenasterol. Delta7-Avenasterol + 2 Ferrocytochrome b5 + Oxygen + 2 H+ <=> 5-Dehydroavenasterol + 2 Ferricytochrome b5 + 2 H2O (R07486, EC 1.14.19.20). Catalysed by Delta7-sterol 5-desaturase: CLUG_05120.
* 3-Oxopropanoate <=> 3-Hydroxypropanoate. 3-Hydroxypropanoate + NADP+ <=> 3-Oxopropanoate + NADPH + H+ (R09289, EC 1.1.1.-). Catalysed by 3-hydroxy acid dehydrogenase / malonic semialdehyde reductase: CLUG_02110.
* Lathosterol <=> 7-Dehydrocholesterol. Lathosterol + 2 Ferrocytochrome b5 + Oxygen + 2 H+ <=> 7-Dehydrocholesterol + 2 Ferricytochrome b5 + 2 H2O (R07215, EC 1.14.19.20). Catalysed by Delta7-sterol 5-desaturase: CLUG_05120.
* OPC8-CoA <=> trans-2-Enoyl-OPC8-CoA. OPC8-CoA + FAD <=> trans-2-Enoyl-OPC8-CoA + FADH2 (R07888, EC 1.3.3.6). Catalysed by acyl-CoA oxidase: CLUG_00156, CLUG_00696, CLUG_00697.
* 3-Oxo-OPC8-CoA <=> OPC6-CoA. OPC6-CoA + Acetyl-CoA <=> CoA + 3-Oxo-OPC8-CoA (R07891, EC 2.3.1.16). Catalysed by acetyl-CoA acyltransferase 1: CLUG_04882.
* OPC6-CoA <=> trans-2-Enoyl-OPC6-CoA. OPC6-CoA + FAD <=> trans-2-Enoyl-OPC6-CoA + FADH2 (R07892, EC 1.3.3.6). Catalysed by acyl-CoA oxidase: CLUG_00156, CLUG_00696, CLUG_00697.
* 3-Oxo-OPC6-CoA <=> OPC4-CoA. OPC4-CoA + Acetyl-CoA <=> CoA + 3-Oxo-OPC6-CoA (R07895, EC 2.3.1.16). Catalysed by acetyl-CoA acyltransferase 1: CLUG_04882.
* OPC4-CoA <=> trans-2-Enoyl-OPC4-CoA. OPC4-CoA + FAD <=> trans-2-Enoyl-OPC4-CoA + FADH2 (R07896, EC 1.3.3.6). Catalysed by acyl-CoA oxidase: CLUG_00156, CLUG_00696, CLUG_00697.
* 3-Oxo-OPC4-CoA <=> (+)-7-Isojasmonic acid CoA. (+)-7-Isojasmonic acid CoA + Acetyl-CoA <=> CoA + 3-Oxo-OPC4-CoA (R07899, EC 2.3.1.16). Catalysed by acetyl-CoA acyltransferase 1: CLUG_04882.
* Pyruvate <=> Oxaloacetate. ATP + Pyruvate + HCO3- <=> ADP + Orthophosphate + Oxaloacetate (R00344, EC 6.4.1.1). Catalysed by pyruvate carboxylase: CLUG_02542.
* 2-Oxoglutarate <=> L-Glutamate. L-Glutamate + NADP+ + H2O <=> 2-Oxoglutarate + Ammonia + NADPH + H+ (R00248, EC 1.4.1.4). Catalysed by glutamate dehydrogenase (NADP+): CLUG_04306.
* D-Erythrose 4-phosphate + Glycerone phosphate <=> Sedoheptulose 1,7-bisphosphate. Sedoheptulose 1,7-bisphosphate <=> Glycerone phosphate + D-Erythrose 4-phosphate (R01829, EC 4.1.2.13). Catalysed by fructose-bisphosphate aldolase, class II: CLUG_02126.
* Dolichyl phosphate D-mannose + [Protein]-L-serine <=> (Man)1 (Ser/Thr)1. Dolichyl phosphate D-mannose + [Protein]-L-serine <=> Dolichyl phosphate + G13027 (R07620, EC 2.4.1.109). Catalysed by dolichyl-phosphate-mannose-protein mannosyltransferase: CLUG_01316, CLUG_01381, CLUG_03354, CLUG_03498, CLUG_03511.
* 5-Oxopentanoate <=> Glutarate. 5-Oxopentanoate + NAD+ + H2O <=> Glutarate + NADH + H+ (R02401, EC 1.2.1.20). Catalysed by succinate-semialdehyde dehydrogenase / glutarate-semialdehyde dehydrogenase: CLUG_00095, CLUG_03905.
* L-Glutamate <=> L-Glutamyl-tRNA(Glu). tRNA(Glu) + L-Glutamate + ATP <=> L-Glutamyl-tRNA(Glu) + Diphosphate + AMP (R05578, EC 6.1.1.17). Catalysed by glutamyl-tRNA synthetase: CLUG_03820, CLUG_04603.
* Malonyl-[acp] methyl ester <=> 3-Ketoglutaryl-[acp] methyl ester. Malonyl-[acp] methyl ester + Malonyl-[acyl-carrier protein] <=> 3-Ketoglutaryl-[acp] methyl ester + CO2 + Acyl-carrier protein (R10115, EC 2.3.1.179). Catalysed by 3-oxoacyl-[acyl-carrier-protein] synthase II: CLUG_01949.
* 3-Ketoglutaryl-[acp] methyl ester <=> 3-Hydroxyglutaryl-[acp] methyl ester. 3-Ketoglutaryl-[acp] methyl ester + NADPH + H+ <=> 3-Hydroxyglutaryl-[acp] methyl ester + NADP+ (R10116, EC 1.1.1.100). Catalysed by 3-oxoacyl-[acyl-carrier protein] reductase: CLUG_03048.
* Glutaryl-[acp] methyl ester <=> 3-Ketopimeloyl-[acp] methyl ester. Glutaryl-[acp] methyl ester + Malonyl-[acyl-carrier protein] <=> 3-Ketopimeloyl-[acp] methyl ester + CO2 + Acyl-carrier protein (R10119, EC 2.3.1.179). Catalysed by 3-oxoacyl-[acyl-carrier-protein] synthase II: CLUG_01949.
* 3-Ketopimeloyl-[acp] methyl ester <=> 3-Hydroxypimeloyl-[acp] methyl ester. 3-Ketopimeloyl-[acp] methyl ester + NADPH + H+ <=> 3-Hydroxypimeloyl-[acp] methyl ester + NADP+ (R10120, EC 1.1.1.100). Catalysed by 3-oxoacyl-[acyl-carrier protein] reductase: CLUG_03048.
* 5-Methoxy-2-methyl-3-(all-trans-polyprenyl)benzene-1,4-diol <=> 3-Demethylubiquinol. 5-Methoxy-2-methyl-3-(all-trans-polyprenyl)benzene-1,4-diol + Reduced acceptor + Oxygen <=> 3-Demethylubiquinol + Acceptor + H2O (R12067, EC 1.14.99.60). Catalysed by 3-demethoxyubiquinol 3-hydroxylase: CLUG_04794.
* D-Glucuronate <=> L-Gulonate. L-Gulonate + NADP+ <=> D-Glucuronate + NADPH + H+ (R01481, EC 1.1.1.2). Catalysed by alcohol dehydrogenase (NADP+): CLUG_03198, CLUG_03199, CLUG_03797, CLUG_05090.
* Xylitol <=> D-Xylulose. Xylitol + NAD+ <=> D-Xylulose + NADH + H+ (R01896, EC 1.1.1.9). Catalysed by D-xylulose reductase: CLUG_02658.
* D-Xylulose <=> D-Xylulose 5-phosphate. ATP + D-Xylulose <=> ADP + D-Xylulose 5-phosphate (R01639, EC 2.7.1.17). Catalysed by xylulokinase: CLUG_04509.
* (2S,3R)-3-Hydroxybutane-1,2,3-tricarboxylate <=> Succinate. (2S,3R)-3-Hydroxybutane-1,2,3-tricarboxylate <=> Pyruvate + Succinate (R00409, EC 4.1.3.30). Catalysed by isocitrate/methylisocitrate lyase: CLUG_01411.
* L-Leucine <=> 4-Methyl-2-oxopentanoate. L-Leucine + 2-Oxoglutarate <=> 4-Methyl-2-oxopentanoate + L-Glutamate (R01090, EC 2.6.1.42). Catalysed by branched-chain amino acid aminotransferase: CLUG_00446.
* D-Fructose 6-phosphate <=> D-Mannose 6-phosphate. D-Mannose 6-phosphate <=> D-Fructose 6-phosphate (R00772, EC 5.3.1.8). Catalysed by mannose-6-phosphate isomerase: CLUG_04184.
* Oxaloacetate <=> L-Aspartate. L-Aspartate + 2-Oxoglutarate <=> Oxaloacetate + L-Glutamate (R00355, EC 2.6.1.1). Catalysed by aspartate aminotransferase, cytoplasmic: CLUG_01486, CLUG_04333; aspartate aminotransferase, mitochondrial: CLUG_00422.
* Pyruvate <=> L-Alanine. L-Alanine + 2-Oxoglutarate <=> Pyruvate + L-Glutamate (R00258, EC 2.6.1.2). Catalysed by alanine transaminase: CLUG_00723.
* N-Acetyl-L-citrulline <=> L-Citrulline. N-Acetyl-L-citrulline + H2O <=> Acetate + L-Citrulline (R09107, EC 3.5.1.16). Catalysed by acetylornithine deacetylase: CLUG_00682.
* Acetate <=> Acetyl-CoA. ATP + Acetate + CoA <=> AMP + Diphosphate + Acetyl-CoA (R00235, EC 6.2.1.1). Catalysed by acetyl-CoA synthetase: CLUG_00611, CLUG_01402.
* 2-Oxo-3-hydroxy-4-phosphobutanoate <=> O-Phospho-4-hydroxy-L-threonine. O-Phospho-4-hydroxy-L-threonine + 2-Oxoglutarate <=> 2-Oxo-3-hydroxy-4-phosphobutanoate + L-Glutamate (R05085, EC 2.6.1.52). Catalysed by phosphoserine aminotransferase: CLUG_04551.
* Pyridoxine phosphate <=> Pyridoxal phosphate. Pyridoxine phosphate + Oxygen <=> Hydrogen peroxide + Pyridoxal phosphate (R00278, EC 1.4.3.5). Catalysed by pyridoxamine 5'-phosphate oxidase: CLUG_01097, CLUG_02354.
* 2-trans,6-trans-Farnesal <=> Farnesoic acid. 2-trans,6-trans-Farnesal + NAD+ + H2O <=> Farnesoic acid + NADH + H+ (R08146, EC 1.2.1.3). Catalysed by aldehyde dehydrogenase (NAD+): CLUG_02094, CLUG_03192, CLUG_04537.
* 5,6-Dihydrouracil <=> 3-Ureidopropionate. 5,6-Dihydrouracil + H2O <=> 3-Ureidopropionate (R02269, EC 3.5.2.2). Catalysed by dihydropyrimidinase: CLUG_05584.
* (R)-5,6-Dihydrothymine <=> (R)-3-Ureidoisobutyrate. (R)-5,6-Dihydrothymine + H2O <=> (R)-3-Ureidoisobutyrate (R03055, EC 3.5.2.2). Catalysed by dihydropyrimidinase: CLUG_05584.
* Dethiobiotin <=> Biotin. Dethiobiotin + Sulfur donor + 2 S-Adenosyl-L-methionine + 2 e- + 2 H+ <=> Biotin + 2 L-Methionine + 2 5'-Deoxyadenosine (R01078, EC 2.8.1.6). Catalysed by biotin synthase: CLUG_03674.
* L-Threonine <=> 2-Oxobutanoate. L-Threonine <=> 2-Oxobutanoate + Ammonia (R00996, EC 4.3.1.19). Catalysed by threonine dehydratase: CLUG_04553; L-serine/L-threonine ammonia-lyase: CLUG_01246, CLUG_02858.
* (Gal)1 (GlcNAc)2 (S)1 <=> (Gal)1 (GlcNAc)1 (S)1. G13074 + H2O <=> G01391 + N-Acetyl-D-glucosamine (R07809, EC 3.2.1.52). Catalysed by hexosaminidase: CLUG_02886.
* (Gal)1 (GlcNAc)2 (S)2 <=> (Gal)1 (GlcNAc)1 (S)1. G13073 + H2O <=> G01391 + N-Acetyl-D-glucosamine 6-sulfate (R07810, EC 3.2.1.52). Catalysed by hexosaminidase: CLUG_02886.
* Ammonia <=> L-Glutamine. ATP + L-Glutamate + Ammonia <=> ADP + Orthophosphate + L-Glutamine (R00253, EC 6.3.1.2). Catalysed by glutamine synthetase: CLUG_00455.
* (2R)-3-Sulfolactate <=> 3-Sulfopyruvate. (2R)-3-Sulfolactate + NAD+ <=> 3-Sulfopyruvate + NADH + H+ (R07136, EC 1.1.1.37). Catalysed by malate dehydrogenase: CLUG_04330, CLUG_04354, CLUG_05128.
* 3-(4-Hydroxyphenyl)pyruvate <=> Homogentisate. 3-(4-Hydroxyphenyl)pyruvate + Oxygen <=> Homogentisate + CO2 (R02521, EC 1.13.11.27). Catalysed by 4-hydroxyphenylpyruvate dioxygenase: CLUG_05505.
* L-Aspartate <=> beta-Alanine. L-Aspartate <=> beta-Alanine + CO2 (R00489, EC 4.1.1.15). Catalysed by glutamate decarboxylase: CLUG_01331, CLUG_05892.
* O-Phospho-L-homoserine <=> L-Threonine. O-Phospho-L-homoserine + H2O <=> L-Threonine + Orthophosphate (R01466, EC 4.2.3.1). Catalysed by threonine synthase: CLUG_03293.
* (GlcNAc)2 (Man)5 (Asn)1 => (GlcNAc)2 (Man)9 (Asn)1. GDP-D-mannose + G10694 <=> GDP + G01813 (R08599, EC 2.4.1.232). Catalysed by alpha 1,6-mannosyltransferase: CLUG_01658.
* L-Serine <=> Pyruvate. L-Serine <=> Pyruvate + Ammonia (R00220, EC 4.3.1.17, 4.3.1.19). Catalysed by threonine dehydratase: CLUG_04553; L-serine/L-threonine ammonia-lyase: CLUG_01246, CLUG_02858.
* dTDP-glucose <=> dTDP-4-oxo-6-deoxy-D-glucose. dTDP-glucose <=> dTDP-4-oxo-6-deoxy-D-glucose + H2O (R06513, EC 4.2.1.46). Catalysed by dTDP-glucose 4,6-dehydratase: CLUG_02291.
* S-(Hercyn-2-yl)-L-cysteine S-oxide <=> Ergothioneine. S-(Hercyn-2-yl)-L-cysteine S-oxide + Reduced acceptor <=> Ergothioneine + Pyruvate + Ammonia + Acceptor (R11023, EC 4.4.1.36). Catalysed by hercynylcysteine S-oxide lyase: CLUG_03389, CLUG_04460.
* N-Acetyl-alpha-D-galactosamine 1-phosphate <=> UDP-N-acetyl-D-galactosamine. UTP + N-Acetyl-alpha-D-galactosamine 1-phosphate <=> Diphosphate + UDP-N-acetyl-D-galactosamine (R10183, EC 2.7.7.83). Catalysed by UDP-N-acetylglucosamine/UDP-N-acetylgalactosamine diphosphorylase: CLUG_01896.
* Testosterone <=> Dihydrotestosterone. Dihydrotestosterone + NADP+ <=> Testosterone + NADPH + H+ (R02497, EC 1.3.1.22). Catalysed by 3-oxo-5-alpha-steroid 4-dehydrogenase 3 / polyprenol reductase: CLUG_04172.
* S-Adenosyl-L-homocysteine <=> L-Homocysteine. S-Adenosyl-L-homocysteine + H2O <=> Adenosine + L-Homocysteine (R00192, EC 3.13.2.1). Catalysed by adenosylhomocysteinase: CLUG_01856.
* Glycerone <=> Glycerone phosphate. ATP + Glycerone <=> ADP + Glycerone phosphate (R01011, EC 2.7.1.29). Catalysed by triose/dihydroxyacetone kinase / FAD-AMP lyase (cyclizing): CLUG_05050.
* N4-Acetylaminobutanal <=> 4-Acetamidobutanoate. N4-Acetylaminobutanal + NAD+ + H2O <=> 4-Acetamidobutanoate + NADH + H+ (R05050, EC 1.2.1.3). Catalysed by aldehyde dehydrogenase (NAD+): CLUG_02094, CLUG_03192, CLUG_04537.
* D-erythro-3-Methylmalate <=> 2-Oxobutanoate. 2-Oxobutanoate + CO2 + NADH + H+ <=> D-erythro-3-Methylmalate + NAD+ (R00994, EC 1.1.1.85). Catalysed by 3-isopropylmalate dehydrogenase: CLUG_05354.
* 2,5-Dioxopentanoate <=> 2-Oxoglutarate. 2,5-Dioxopentanoate + NADP+ + H2O <=> 2-Oxoglutarate + NADPH + H+ (R00264, EC 1.2.1.3). Catalysed by aldehyde dehydrogenase (NAD+): CLUG_02094, CLUG_03192, CLUG_04537.
* 5-(2-Hydroxyethyl)-4-methylthiazole <=> 4-Methyl-5-(2-phosphooxyethyl)thiazole. ATP + 5-(2-Hydroxyethyl)-4-methylthiazole <=> ADP + 4-Methyl-5-(2-phosphooxyethyl)thiazole (R04448, EC 2.7.1.50). Catalysed by thiamine-phosphate diphosphorylase / hydroxyethylthiazole kinase: CLUG_03522.
* 4-Amino-5-hydroxymethyl-2-methylpyrimidine <=> 4-Amino-2-methyl-5-(phosphooxymethyl)pyrimidine. ATP + 4-Amino-5-hydroxymethyl-2-methylpyrimidine <=> ADP + 4-Amino-2-methyl-5-(phosphooxymethyl)pyrimidine (R03471, EC 2.7.1.49). Catalysed by hydroxymethylpyrimidine/phosphomethylpyrimidine kinase / thiaminase: CLUG_02764.
* 4-Amino-5-hydroxymethyl-2-methylpyrimidine diphosphate + 4-Methyl-5-(2-phosphooxyethyl)thiazole <=> Thiamin monophosphate. 4-Amino-5-hydroxymethyl-2-methylpyrimidine diphosphate + 4-Methyl-5-(2-phosphooxyethyl)thiazole <=> Diphosphate + Thiamin monophosphate (R03223, EC 2.5.1.3). Catalysed by thiamine-phosphate diphosphorylase / hydroxyethylthiazole kinase: CLUG_03522.
* 1D-myo-Inositol 1,3,4,6-tetrakisphosphate <=> 1D-myo-Inositol 1,3,4,5,6-pentakisphosphate. ATP + 1D-myo-Inositol 1,3,4,6-tetrakisphosphate <=> ADP + 1D-myo-Inositol 1,3,4,5,6-pentakisphosphate (R03478, EC 2.7.1.140). Catalysed by inositol-polyphosphate multikinase: CLUG_04176.
* 1D-myo-Inositol 1,3,4,5,6-pentakisphosphate <=> Phytic acid. Phytic acid + ADP <=> 1D-myo-Inositol 1,3,4,5,6-pentakisphosphate + ATP (R05202, EC 2.7.1.158). Catalysed by inositol-pentakisphosphate 2-kinase: CLUG_00804.
* L-Arogenate <=> L-Phenylalanine. L-Arogenate <=> L-Phenylalanine + H2O + CO2 (R00691, EC 4.2.1.51). Catalysed by prephenate dehydratase: CLUG_04213.
* L-Glutamate 5-semialdehyde <=> L-Glutamate. L-Glutamate 5-semialdehyde + NADP+ + H2O <=> L-Glutamate + NADPH + H+ (R13148, EC 1.2.1.88). Catalysed by 1-pyrroline-5-carboxylate dehydrogenase: CLUG_01816.
* myo-Inositol <=> D-Glucuronate. myo-Inositol + Oxygen <=> D-Glucuronate + H2O (R01184, EC 1.13.99.1). Catalysed by inositol oxygenase: CLUG_02616.
* O-Acetyl-L-serine + Hydrogen sulfide <=> L-Cysteine. O-Acetyl-L-serine + Hydrogen sulfide <=> L-Cysteine + Acetate (R00897, EC 2.5.1.47). Catalysed by cysteine synthase: CLUG_02328, CLUG_05701; O-acetylhomoserine/O-acetylserine sulfhydrylase: CLUG_00271.
* N-Acylsphingosine <=> Glucosylceramide. UDP-glucose + N-Acylsphingosine <=> UDP + Glucosylceramide (R01497, EC 2.4.1.80). Catalysed by ceramide glucosyltransferase: CLUG_01213.
* Hexadecanoic acid <=> Palmitoyl-CoA. ATP + Hexadecanoic acid + CoA <=> AMP + Palmitoyl-CoA + Diphosphate (R01280, EC 6.2.1.3). Catalysed by long-chain-fatty-acid---CoA ligase: CLUG_00982, CLUG_05788.
* Ubiquinone + NADH + H+ => Ubiquinol + NAD+. Ubiquinone + NADH + H+ + 4 H+ <=> Ubiquinol + NAD+ + 4 H+ (R11945, EC 7.1.1.2). Catalysed by NADH dehydrogenase (ubiquinone) Fe-S protein 1: CLUG_05783; NADH dehydrogenase (ubiquinone) Fe-S protein 2: CLUG_01453; NADH dehydrogenase (ubiquinone) Fe-S protein 3: CLUG_04416; NADH dehydrogenase (ubiquinone) Fe-S protein 7: CLUG_05257; NADH dehydrogenase (ubiquinone) Fe-S protein 8: CLUG_01879; NADH dehydrogenase (ubiquinone) flavoprotein 1: CLUG_02615; NADH dehydrogenase (ubiquinone) flavoprotein 2: CLUG_00786.
* Ubiquinone + Succinate <=> Ubiquinol + Fumarate (R13223, EC 1.3.5.1). Catalysed by succinate dehydrogenase (ubiquinone) flavoprotein subunit: CLUG_00494; succinate dehydrogenase (ubiquinone) iron-sulfur subunit: CLUG_04005.
* D-Ribose 5-phosphate <=> 5-Phospho-alpha-D-ribose 1-diphosphate. ATP + D-Ribose 5-phosphate <=> AMP + 5-Phospho-alpha-D-ribose 1-diphosphate (R01049, EC 2.7.6.1). Catalysed by ribose-phosphate pyrophosphokinase: CLUG_00656, CLUG_01216, CLUG_03420, CLUG_05471.
* (Glc)3 (GlcNAc)2 (Man)9 (PP-Dol)1 + Protein asparagine <=> Dolichyl diphosphate + (Glc)3 (GlcNAc)2 (Man)9 (Asn)1. Protein asparagine + G00008 <=> Dolichyl diphosphate + G00009 (R05976, EC 2.4.99.18). Catalysed by dolichyl-diphosphooligosaccharide---protein glycosyltransferase: CLUG_03095; dolichyl-diphosphooligosaccharide---protein glycosyltransferase subunit 1 (ribophorin I): CLUG_04156; dolichyl-diphosphooligosaccharide---protein glycosyltransferase subunit 2 (ribophorin II): CLUG_00103; dolichyl-diphosphooligosaccharide---protein glycosyltransferase subunit DAD1/OST2: CLUG_05148; dolichyl-diphosphooligosaccharide---protein glycosyltransferase subunit 3/6: CLUG_01252, CLUG_01824; dolichyl-diphosphooligosaccharide---protein glycosyltransferase subunit DDOST/WBP1: CLUG_02707.
* ADP + Orthophosphate <=> ATP + H2O. ATP + H2O <=> ADP + Orthophosphate (R00086, EC 3.6.1.5). Catalysed by Golgi apyrase: CLUG_01050, CLUG_04769.
* 2-Oxoadipate <=> Glutaryl-CoA. 2-Oxoadipate + CoA + NAD+ <=> Glutaryl-CoA + CO2 + NADH + H+ (R01933, EC 1.2.1.-). Catalysed by dihydrolipoyl dehydrogenase: CLUG_01686; 2-oxoglutarate dehydrogenase E2 component (dihydrolipoamide succinyltransferase): CLUG_01495.
* Malonyl-[acyl-carrier protein] + Hexadecanoyl-[acp] <=> 3-Oxostearoyl-[acp]. Hexadecanoyl-[acp] + Malonyl-[acyl-carrier protein] <=> 3-Oxostearoyl-[acp] + Acyl-carrier protein + CO2 (R07762, EC 2.3.1.179, 2.3.1.199). Catalysed by 3-oxoacyl-[acyl-carrier-protein] synthase II: CLUG_01949; fatty acid elongase 2: CLUG_04704; fatty acid elongase 3: CLUG_01575.
* 3-Oxostearoyl-[acp] <=> (3R)-3-Hydroxyoctadecanoyl-[acyl-carrier protein]. 3-Oxostearoyl-[acp] + NADPH + H+ <=> (3R)-3-Hydroxyoctadecanoyl-[acyl-carrier protein] + NADP+ (R07763, EC 1.1.1.100). Catalysed by 3-oxoacyl-[acyl-carrier protein] reductase: CLUG_03048.
* Hexadecanoic acid <=> Palmitoyl-CoA. Palmitoyl-CoA + H2O <=> CoA + Hexadecanoic acid (R01274, EC 3.1.2.22). Catalysed by palmitoyl-protein thioesterase: CLUG_02601.
* Retinol <=> Retinal. Retinol + NAD+ <=> Retinal + NADH + H+ (R02124, EC 1.1.1.1). Catalysed by S-(hydroxymethyl)glutathione dehydrogenase / alcohol dehydrogenase: CLUG_05794; alcohol dehydrogenase, propanol-preferring: CLUG_00171, CLUG_00223, CLUG_01827, CLUG_05099.
* CoA <=> Acyl-carrier protein. CoA + Apo-[acyl-carrier protein] <=> Adenosine 3',5'-bisphosphate + Acyl-carrier protein (R01625, EC 2.7.8.7, 2.7.8.-). Catalysed by holo-[acyl-carrier protein] synthase: CLUG_05516; 4'-phosphopantetheinyl transferase: CLUG_03191.
* Hexadecanoyl-[acp] <=> Palmitoyl-CoA. Hexadecanoyl-[acp] + CoA <=> Palmitoyl-CoA + Acyl-carrier protein (R10700, EC 2.3.1.86). Catalysed by fatty acid synthase subunit beta, fungi type: CLUG_03422.
* Malonyl-CoA <=> Very-long-chain 3-oxoacyl-CoA. Very-long-chain acyl-CoA + Malonyl-CoA <=> Very-long-chain 3-oxoacyl-CoA + CO2 + CoA (R10825, EC 2.3.1.199). Catalysed by fatty acid elongase 2: CLUG_04704; fatty acid elongase 3: CLUG_01575.
* Episterol <=> 5,7,24(28)-Ergostatrienol. Episterol + 2 Ferrocytochrome b5 + Oxygen + 2 H+ <=> 5,7,24(28)-Ergostatrienol + 2 Ferricytochrome b5 + 2 H2O (R07505). Catalysed by Delta7-sterol 5-desaturase: CLUG_05120.
* Carnosine <=> beta-Alanyl-N(pi)-methyl-L-histidine. S-Adenosyl-L-methionine + Carnosine <=> S-Adenosyl-L-homocysteine + beta-Alanyl-N(pi)-methyl-L-histidine (R02144, EC 2.1.1.22). Catalysed by carnosine N-methyltransferase: CLUG_02814.
* 3-Oxopropanoate <=> beta-Alanine. beta-Alanine + 2-Oxoglutarate <=> 3-Oxopropanoate + L-Glutamate (R00908, EC 2.6.1.19). Catalysed by 4-aminobutyrate aminotransferase / (S)-3-amino-2-methylpropionate transaminase: CLUG_01091, CLUG_05140.
* Propanoyl-CoA <=> 2-Methylacetoacetyl-CoA. Propanoyl-CoA + Acetyl-CoA <=> CoA + 2-Methylacetoacetyl-CoA (R00927, EC 2.3.1.16). Catalysed by acetyl-CoA acyltransferase 1: CLUG_04882.
* L-Glutamate <=> L-Glutamine. L-Glutamine + H2O <=> L-Glutamate + Ammonia (R00256, EC 6.3.5.5). Catalysed by carbamoyl-phosphate synthase large subunit: CLUG_00431; carbamoyl-phosphate synthase small subunit: CLUG_02114; carbamoyl-phosphate synthase / aspartate carbamoyltransferase: CLUG_04779.
* 2-Oxoglutaramate <=> 2-Oxoglutarate. 2-Oxoglutaramate + H2O <=> 2-Oxoglutarate + Ammonia (R00269, EC 3.5.1.3). Catalysed by omega-amidase: CLUG_01365.
* 2-Oxoglutarate <=> L-Glutamate. 2 L-Glutamate + NAD+ <=> L-Glutamine + 2-Oxoglutarate + NADH + H+ (R00093, EC 1.4.1.14). Catalysed by glutamate synthase (NADH): CLUG_03565.
* L-Glutamate <=> (S)-1-Pyrroline-5-carboxylate. (S)-1-Pyrroline-5-carboxylate + NAD+ + 2 H2O <=> L-Glutamate + NADH + H+ (R00707, EC 1.2.1.88). Catalysed by 1-pyrroline-5-carboxylate dehydrogenase: CLUG_01816.
* 2-Oxoglutarate <=> L-Glutamate. L-Glutamate + NAD+ + H2O <=> 2-Oxoglutarate + Ammonia + NADH + H+ (R00243, EC 1.4.1.2). Catalysed by glutamate dehydrogenase: CLUG_05473.
* Glycine + 2-Oxoglutarate <=> Glyoxylate + L-Glutamate. Glycine + H2O + Oxygen <=> Glyoxylate + Ammonia + Hydrogen peroxide (R00366, EC 1.4.3.3). Catalysed by D-amino-acid oxidase: CLUG_00102, CLUG_02408, CLUG_02525.
* (4R)-4-Hydroxy-2-oxoglutarate <=> L-erythro-4-Hydroxyglutamate. L-erythro-4-Hydroxyglutamate + 2-Oxoglutarate <=> (4R)-4-Hydroxy-2-oxoglutarate + L-Glutamate (R05052, EC 2.6.1.1). Catalysed by aspartate aminotransferase, cytoplasmic: CLUG_01486, CLUG_04333; aspartate aminotransferase, mitochondrial: CLUG_00422.
* L-erythro-4-Hydroxyglutamate <=> L-1-Pyrroline-3-hydroxy-5-carboxylate. L-1-Pyrroline-3-hydroxy-5-carboxylate + NAD+ + 2 H2O <=> L-erythro-4-Hydroxyglutamate + NADH + H+ (R04444, EC 1.2.1.88). Catalysed by 1-pyrroline-5-carboxylate dehydrogenase: CLUG_01816.
* L-erythro-4-Hydroxyglutamate <=> L-1-Pyrroline-3-hydroxy-5-carboxylate. L-1-Pyrroline-3-hydroxy-5-carboxylate + NADP+ + 2 H2O <=> L-erythro-4-Hydroxyglutamate + NADPH + H+ (R04445, EC 1.2.1.88). Catalysed by 1-pyrroline-5-carboxylate dehydrogenase: CLUG_01816.
* L-erythro-4-Hydroxyglutamate <=> L-4-Hydroxyglutamate semialdehyde. L-erythro-4-Hydroxyglutamate + NADH + H+ <=> L-4-Hydroxyglutamate semialdehyde + NAD+ + H2O (R05051, EC 1.2.1.88). Catalysed by 1-pyrroline-5-carboxylate dehydrogenase: CLUG_01816.
* L-Serine + Glyoxylate <=> Glycine + Hydroxypyruvate. L-Serine + Pyruvate <=> Hydroxypyruvate + L-Alanine (R00585, EC 2.6.1.51). Catalysed by alanine-glyoxylate transaminase / serine-glyoxylate transaminase / serine-pyruvate transaminase: CLUG_05523.
* Pyridoxine <=> Pyridoxine phosphate. ATP + Pyridoxine <=> ADP + Pyridoxine phosphate (R01909, EC 2.7.1.35). Catalysed by pyridoxine kinase: CLUG_03726, CLUG_03912.
* Glycine <=> L-Threonine. L-Threonine <=> Glycine + Acetaldehyde (R00751, EC 4.1.2.48). Catalysed by threonine aldolase: CLUG_04971, CLUG_05280.
* alpha-Aminopropiononitrile <=> Alanine. alpha-Aminopropiononitrile + 2 H2O <=> Alanine + Ammonia (R03542, EC 3.5.5.1). Catalysed by nitrilase: CLUG_04100.
* gamma-Amino-gamma-cyanobutanoate <=> Glutamate. gamma-Amino-gamma-cyanobutanoate + 2 H2O <=> Glutamate + Ammonia (R01887, EC 3.5.5.1). Catalysed by nitrilase: CLUG_04100.
* Pyruvate <=> (S)-Lactate. (S)-Lactate + 2 Ferricytochrome c <=> Pyruvate + 2 Ferrocytochrome c + 2 H+ (R00196, EC 1.1.2.3). Catalysed by L-lactate dehydrogenase (cytochrome): CLUG_01017, CLUG_01672, CLUG_03251.
* Acetate <=> Acetyl-CoA. Acetyl-CoA + H2O <=> CoA + Acetate (R00227, EC 3.1.2.1). Catalysed by acetyl-CoA hydrolase: CLUG_02878.
* Acetate <=> Acetyl adenylate. ATP + Acetate <=> Diphosphate + Acetyl adenylate (R00316, EC 6.2.1.1). Catalysed by acetyl-CoA synthetase: CLUG_00611, CLUG_01402.
* Acetyl adenylate <=> Acetyl-CoA. Acetyl adenylate + CoA <=> AMP + Acetyl-CoA (R00236, EC 6.2.1.1). Catalysed by acetyl-CoA synthetase: CLUG_00611, CLUG_01402.
* Acetaldehyde <=> Acetate. Acetaldehyde + NAD+ + H2O <=> Acetate + NADH + H+ (R00710, EC 1.2.1.3). Catalysed by aldehyde dehydrogenase (NAD+): CLUG_02094, CLUG_03192, CLUG_04537.
* (R)-Lactate <=> Methylglyoxal. (R)-Lactate <=> Methylglyoxal + H2O (R09796, EC 4.2.1.130). Catalysed by D-lactate dehydratase: CLUG_02395.
* Pyruvate <=> (R)-Lactate. (R)-Lactate + 2 Ferricytochrome c <=> Pyruvate + 2 Ferrocytochrome c + 2 H+ (R00197, EC 1.1.2.4). Catalysed by D-lactate dehydrogenase (cytochrome): CLUG_00234, CLUG_03675.
* Pyruvate <=> Acetyl-CoA. Pyruvate + CoA + NAD+ <=> Acetyl-CoA + CO2 + NADH + H+ (R00209, EC 1.2.1.104). Catalysed by pyruvate dehydrogenase E1 component subunit alpha: CLUG_02987; pyruvate dehydrogenase E1 component subunit beta: CLUG_02548; dihydrolipoyl dehydrogenase: CLUG_01686; pyruvate dehydrogenase E2 component (dihydrolipoyllysine-residue acetyltransferase): CLUG_02864.
* Pyruvate <=> L-Cysteine. L-Cysteine + H2O <=> Hydrogen sulfide + Pyruvate + Ammonia (R00782, EC 4.4.1.1, 4.4.1.13). Catalysed by cystathionine gamma-lyase: CLUG_02784; cysteine-S-conjugate beta-lyase: CLUG_00787.
* L-Cystine <=> Thiocysteine. L-Cystine + H2O <=> Pyruvate + Ammonia + Thiocysteine (R02408, EC 4.4.1.1, 4.4.1.13). Catalysed by cystathionine gamma-lyase: CLUG_02784; cysteine-S-conjugate beta-lyase: CLUG_00787.
* L-Cysteate <=> 3-Sulfopyruvate. L-Cysteate + 2-Oxoglutarate <=> 3-Sulfopyruvate + L-Glutamate (R02433, EC 2.6.1.1). Catalysed by aspartate aminotransferase, cytoplasmic: CLUG_01486, CLUG_04333; aspartate aminotransferase, mitochondrial: CLUG_00422.
* Pyruvate <=> Mercaptopyruvate. Mercaptopyruvate + Thioredoxin <=> Hydrogen sulfide + Pyruvate + Thioredoxin disulfide (R03105, EC 2.8.1.2). Catalysed by thiosulfate/3-mercaptopyruvate sulfurtransferase: CLUG_02937.
* 3-Sulfinylpyruvate <=> 3-Sulfino-L-alanine. 3-Sulfino-L-alanine + 2-Oxoglutarate <=> 3-Sulfinylpyruvate + L-Glutamate (R02619, EC 2.6.1.1). Catalysed by aspartate aminotransferase, cytoplasmic: CLUG_01486, CLUG_04333; aspartate aminotransferase, mitochondrial: CLUG_00422.
* 3-Sulfino-L-alanine <=> L-Cysteine. L-Cysteine + Oxygen <=> 3-Sulfino-L-alanine (R00893, EC 1.13.11.20). Catalysed by cysteine dioxygenase: CLUG_03367.
* L-Cysteine + [Enzyme]-cysteine <=> [Enzyme]-S-sulfanylcysteine. [Enzyme]-cysteine + L-Cysteine <=> [Enzyme]-S-sulfanylcysteine + L-Alanine (R07460, EC 2.8.1.7). Catalysed by cysteine desulfurase: CLUG_05353.
* 3-Sulfino-L-alanine <=> Hypotaurine. 3-Sulfino-L-alanine <=> Hypotaurine + CO2 (R02466, EC 4.1.1.15). Catalysed by glutamate decarboxylase: CLUG_01331, CLUG_05892.
* Taurine <=> L-Cysteate. L-Cysteate <=> Taurine + CO2 (R01682, EC 4.1.1.15). Catalysed by glutamate decarboxylase: CLUG_01331, CLUG_05892.
* Pyruvate <=> (R)-Lactate. Pyruvate + (R)-2-Hydroxyglutarate <=> (R)-Lactate + 2-Oxoglutarate (R11593, EC 1.1.99.40). Catalysed by (R)-2-hydroxyglutarate---pyruvate transhydrogenase: CLUG_05807.
* Mercaptopyruvate <=> L-Cysteine. L-Cysteine + 2-Oxoglutarate <=> Mercaptopyruvate + Glutamate (R00896, EC 2.6.1.1). Catalysed by aspartate aminotransferase, cytoplasmic: CLUG_01486, CLUG_04333; aspartate aminotransferase, mitochondrial: CLUG_00422.
* Phosphoenolpyruvate <=> Pyruvate. Nucleoside triphosphate + Pyruvate <=> NDP + Phosphoenolpyruvate (R02320, EC 2.7.1.40). Catalysed by pyruvate kinase: CLUG_00152.
* Glyoxylate <=> Glycolate. Glycolate + NAD+ <=> Glyoxylate + NADH + H+ (R00717, EC 1.1.1.26). Catalysed by glyoxylate reductase: CLUG_02527.
* 2-Oxoglutarate <=> Succinyl-CoA. 2-Oxoglutarate + CoA + NAD+ <=> Succinyl-CoA + CO2 + NADH + H+ (R08549, EC 1.2.1.105). Catalysed by 2-oxoglutarate dehydrogenase E1 component: CLUG_04220; dihydrolipoyl dehydrogenase: CLUG_01686; 2-oxoglutarate dehydrogenase E2 component (dihydrolipoamide succinyltransferase): CLUG_01495.
* trans,trans-Farnesyl diphosphate <=> Squalene. 2 trans,trans-Farnesyl diphosphate + NADPH + H+ <=> Squalene + 2 Diphosphate + NADP+ (R06223, EC 2.5.1.21). Catalysed by farnesyl-diphosphate farnesyltransferase: CLUG_00485.
* Lanosterol <=> 4,4-Dimethyl-5alpha-cholesta-8,14,24-trien-3beta-ol. Lanosterol + 6 Reduced ferredoxin + 6 H+ + 3 Oxygen <=> 4,4-Dimethyl-5alpha-cholesta-8,14,24-trien-3beta-ol + Formate + 6 Oxidized ferredoxin + 4 H2O (R12323, EC 1.14.15.36). Catalysed by sterol 14alpha-demethylase: CLUG_04932.
* (S)-3-Hydroxyisobutyryl-CoA <=> (S)-3-Hydroxyisobutyrate. (S)-3-Hydroxyisobutyryl-CoA + H2O <=> CoA + (S)-3-Hydroxyisobutyrate (R05064, EC 3.1.2.4). Catalysed by 3-hydroxyisobutyryl-CoA hydrolase: CLUG_04032.
* (S)-3-Hydroxyisobutyrate <=> (S)-Methylmalonate semialdehyde. (S)-3-Hydroxyisobutyrate + NAD+ <=> (S)-Methylmalonate semialdehyde + NADH + H+ (R05066, EC 1.1.1.31). Catalysed by 3-hydroxyisobutyrate/3-hydroxypropionate dehydrogenase: CLUG_05312.
* (S)-Methylmalonate semialdehyde <=> Propanoyl-CoA. (S)-Methylmalonate semialdehyde + CoA + NAD+ <=> Propanoyl-CoA + CO2 + NADH + H+ (R00935, EC 1.2.1.27). Catalysed by malonate-semialdehyde dehydrogenase (acetylating) / methylmalonate-semialdehyde dehydrogenase: CLUG_04511.
